Biosynthesis of amino acids - Shewanella avicenniae
KEGG pathway savi01230
Organism: Shewanella avicenniae (Prokaryotes > Bacteria > other Gammaproteobacteria > Shewanella)
Projected from a reference pathway through KEGG orthologs, so not all of it need apply to this organism.
Only part of this genome's gene assignments is listed here.
Class: Pathway map

Valine/isoleucine biosynthesis, pyruvate => valine / 2-oxobutanoate => isoleucine (module M00019, complete in this genome)
1) Pyruvate => (S)-2-Acetolactate. (S)-2-Acetolactate + CO2 <=> 2 Pyruvate (R00226, EC 2.2.1.6). Catalysed by acetolactate synthase I/III small subunit: ilvN (JYB87_10665); acetolactate synthase II small subunit: ilvM (JYB87_17105).
2) (S)-2-Acetolactate <=> 3-Hydroxy-3-methyl-2-oxobutanoic acid (R05071, EC 1.1.1.86). Catalysed by ketol-acid reductoisomerase: ilvC (JYB87_17115).
3) 3-Hydroxy-3-methyl-2-oxobutanoic acid => (R)-2,3-Dihydroxy-3-methylbutanoate. (R)-2,3-Dihydroxy-3-methylbutanoate + NADP+ <=> 3-Hydroxy-3-methyl-2-oxobutanoic acid + NADPH + H+ (R04440, EC 1.1.1.86). Catalysed by ketol-acid reductoisomerase: ilvC.
* Alternative to steps 2-3: (S)-2-Acetolactate => (R)-2,3-Dihydroxy-3-methylbutanoate. (R)-2,3-Dihydroxy-3-methylbutanoate + NADP+ <=> (S)-2-Acetolactate + NADPH + H+ (R04439, EC 1.1.1.86). Catalysed by ketol-acid reductoisomerase: ilvC.
4) (R)-2,3-Dihydroxy-3-methylbutanoate => 3-Methyl-2-oxobutanoic acid. (R)-2,3-Dihydroxy-3-methylbutanoate <=> 3-Methyl-2-oxobutanoic acid + H2O (R04441, EC 4.2.1.9). Catalysed by dihydroxy-acid dehydratase: ilvD (JYB87_17100).
5) 3-Methyl-2-oxobutanoic acid <=> L-Valine. L-Valine + 2-Oxoglutarate <=> 3-Methyl-2-oxobutanoic acid + L-Glutamate (R01214, EC 2.6.1.42). Catalysed by branched-chain amino acid aminotransferase: JYB87_16785.
6) New starting compound: 2-Oxobutanoate => (S)-2-Aceto-2-hydroxybutanoate. Pyruvate + 2-Oxobutanoate <=> (S)-2-Aceto-2-hydroxybutanoate + CO2 (R08648, EC 2.2.1.6). Catalysed by acetolactate synthase I/III small subunit: ilvN; acetolactate synthase II small subunit: ilvM.
7) (S)-2-Aceto-2-hydroxybutanoate <=> (R)-3-Hydroxy-3-methyl-2-oxopentanoate (R05069, EC 1.1.1.86). Catalysed by ketol-acid reductoisomerase: ilvC.
8) (R)-3-Hydroxy-3-methyl-2-oxopentanoate => (R)-2,3-Dihydroxy-3-methylpentanoate. (R)-2,3-Dihydroxy-3-methylpentanoate + NADP+ <=> (R)-3-Hydroxy-3-methyl-2-oxopentanoate + NADPH + H+ (R05068, EC 1.1.1.86). Catalysed by ketol-acid reductoisomerase: ilvC.
9) (R)-2,3-Dihydroxy-3-methylpentanoate => (S)-3-Methyl-2-oxopentanoic acid. (R)-2,3-Dihydroxy-3-methylpentanoate <=> (S)-3-Methyl-2-oxopentanoic acid + H2O (R05070, EC 4.2.1.9). Catalysed by dihydroxy-acid dehydratase: ilvD.
10) (S)-3-Methyl-2-oxopentanoic acid <=> L-Isoleucine. L-Isoleucine + 2-Oxoglutarate <=> (S)-3-Methyl-2-oxopentanoic acid + L-Glutamate (R02199, EC 2.6.1.42). Catalysed by branched-chain amino acid aminotransferase: JYB87_16785.

Lysine biosynthesis, succinyl-DAP pathway, aspartate => lysine (module M00016, complete in this genome)
1) L-Aspartate => 4-Phospho-L-aspartate. ATP + L-Aspartate <=> ADP + 4-Phospho-L-aspartate (R00480, EC 2.7.2.4). Catalysed by aspartate kinase: lysC (JYB87_15415); bifunctional aspartokinase / homoserine dehydrogenase 1: thrA (JYB87_05710); bifunctional aspartokinase / homoserine dehydrogenase 2: JYB87_15710.
2) 4-Phospho-L-aspartate => L-Aspartate 4-semialdehyde. L-Aspartate 4-semialdehyde + Orthophosphate + NADP+ <=> 4-Phospho-L-aspartate + NADPH + H+ (R02291, EC 1.2.1.11). Catalysed by aspartate-semialdehyde dehydrogenase: JYB87_07075.
3) L-Aspartate 4-semialdehyde => (2S,4S)-4-Hydroxy-2,3,4,5-tetrahydrodipicolinate. Reaction R10147.
4) (2S,4S)-4-Hydroxy-2,3,4,5-tetrahydrodipicolinate => 2,3,4,5-Tetrahydrodipicolinate. 2,3,4,5-Tetrahydrodipicolinate + NAD+ + H2O <=> (2S,4S)-4-Hydroxy-2,3,4,5-tetrahydrodipicolinate + NADH + H+ (R04198, EC 1.17.1.8). Catalysed by 4-hydroxy-tetrahydrodipicolinate reductase: dapB (JYB87_04445). Alternatively: 2,3,4,5-Tetrahydrodipicolinate + NADP+ + H2O <=> (2S,4S)-4-Hydroxy-2,3,4,5-tetrahydrodipicolinate + NADPH + H+ (R04199, EC 1.17.1.8). Catalysed by 4-hydroxy-tetrahydrodipicolinate reductase: dapB.
5) 2,3,4,5-Tetrahydrodipicolinate => N-Succinyl-2-L-amino-6-oxoheptanedioate. Succinyl-CoA + 2,3,4,5-Tetrahydrodipicolinate + H2O <=> CoA + N-Succinyl-2-L-amino-6-oxoheptanedioate (R04365, EC 2.3.1.117). Catalysed by 2,3,4,5-tetrahydropyridine-2,6-dicarboxylate N-succinyltransferase: dapD (JYB87_12150).
6) N-Succinyl-2-L-amino-6-oxoheptanedioate => N-Succinyl-LL-2,6-diaminoheptanedioate. N-Succinyl-LL-2,6-diaminoheptanedioate + 2-Oxoglutarate <=> N-Succinyl-2-L-amino-6-oxoheptanedioate + L-Glutamate (R04475, EC 2.6.1.17). Catalysed by acetylornithine/N-succinyldiaminopimelate aminotransferase: JYB87_03595.
7) N-Succinyl-LL-2,6-diaminoheptanedioate => LL-2,6-Diaminoheptanedioate. N-Succinyl-LL-2,6-diaminoheptanedioate + H2O <=> Succinate + LL-2,6-Diaminoheptanedioate (R02734, EC 3.5.1.18). Catalysed by succinyl-diaminopimelate desuccinylase: dapE (JYB87_09625).
8) LL-2,6-Diaminoheptanedioate <=> meso-2,6-Diaminoheptanedioate (R02735, EC 5.1.1.7). Catalysed by diaminopimelate epimerase: dapF (JYB87_02135).
9) meso-2,6-Diaminoheptanedioate => L-Lysine. meso-2,6-Diaminoheptanedioate <=> L-Lysine + CO2 (R00451, EC 4.1.1.20). Catalysed by diaminopimelate decarboxylase: lysA (JYB87_02130).

Methionine biosynthesis, aspartate => homoserine => methionine (module M00017, complete in this genome)
1) L-Aspartate => 4-Phospho-L-aspartate. Reaction R00480 (lysC, thrA, JYB87_15710), as in step 1 of module M00016.
2) 4-Phospho-L-aspartate => L-Aspartate 4-semialdehyde. Reaction R02291 (JYB87_07075), as in step 2 of module M00016.
3) L-Aspartate 4-semialdehyde => L-Homoserine. L-Homoserine + NAD+ <=> L-Aspartate 4-semialdehyde + NADH + H+ (R01773, EC 1.1.1.3). Catalysed by bifunctional aspartokinase / homoserine dehydrogenase 1: thrA; bifunctional aspartokinase / homoserine dehydrogenase 2: JYB87_15710. Alternatively: L-Homoserine + NADP+ <=> L-Aspartate 4-semialdehyde + NADPH + H+ (R01775, EC 1.1.1.3). Catalysed by bifunctional aspartokinase / homoserine dehydrogenase 1: thrA; bifunctional aspartokinase / homoserine dehydrogenase 2: JYB87_15710.
4) L-Homoserine => O-Succinyl-L-homoserine. Succinyl-CoA + L-Homoserine <=> CoA + O-Succinyl-L-homoserine (R01777, EC 2.3.1.46). Catalysed by homoserine O-succinyltransferase/O-acetyltransferase: metA (JYB87_06430).
5) O-Succinyl-L-homoserine => L-Cystathionine. O-Succinyl-L-homoserine + L-Cysteine <=> L-Cystathionine + Succinate (R03260, EC 2.5.1.48). Catalysed by cystathionine gamma-synthase: metB (JYB87_15715).
6) From the product of step 3: L-Homoserine => O-Phospho-L-homoserine. ATP + L-Homoserine <=> ADP + O-Phospho-L-homoserine (R01771, EC 2.7.1.39). Catalysed by homoserine kinase: thrB (JYB87_05715).
7) O-Phospho-L-homoserine => L-Cystathionine. Reaction R13363.
8) L-Cystathionine => L-Homocysteine. L-Cystathionine + H2O <=> L-Homocysteine + Ammonia + Pyruvate (R01286, EC 4.4.1.13). Catalysed by cysteine-S-conjugate beta-lyase: JYB87_07430; cysteine-S-conjugate beta-lyase: JYB87_07510, JYB87_10020.
9) L-Homocysteine => L-Methionine. 5-Methyltetrahydrofolate + L-Homocysteine <=> Tetrahydrofolate + L-Methionine (R00946, EC 2.1.1.13). Catalysed by 5-methyltetrahydrofolate--homocysteine methyltransferase: metH (JYB87_03880).

Shikimate pathway, phosphoenolpyruvate + erythrose-4P => chorismate (module M00022, complete in this genome)
1) Phosphoenolpyruvate + D-Erythrose 4-phosphate => 2-Dehydro-3-deoxy-D-arabino-heptonate 7-phosphate. Reaction R01826.
2) 2-Dehydro-3-deoxy-D-arabino-heptonate 7-phosphate => 3-Dehydroquinate. 2-Dehydro-3-deoxy-D-arabino-heptonate 7-phosphate <=> 3-Dehydroquinate + Orthophosphate (R03083, EC 4.2.3.4). Catalysed by 3-dehydroquinate synthase: aroB (JYB87_01940).
3) 3-Dehydroquinate => 3-Dehydroshikimate. 3-Dehydroquinate <=> 3-Dehydroshikimate + H2O (R03084, EC 4.2.1.10). Catalysed by 3-dehydroquinate dehydratase II: aroQ (JYB87_16005).
4) 3-Dehydroshikimate => Shikimate. Shikimate + NADP+ <=> 3-Dehydroshikimate + NADPH + H+ (R02413, EC 1.1.1.25). Catalysed by shikimate dehydrogenase: aroE (JYB87_00140).
5) Shikimate => Shikimate 3-phosphate. ATP + Shikimate <=> ADP + Shikimate 3-phosphate (R02412, EC 2.7.1.71). Catalysed by shikimate kinase: aroK (JYB87_01935).
6) Shikimate 3-phosphate => 5-O-(1-Carboxyvinyl)-3-phosphoshikimate. Phosphoenolpyruvate + Shikimate 3-phosphate <=> Orthophosphate + 5-O-(1-Carboxyvinyl)-3-phosphoshikimate (R03460, EC 2.5.1.19). Catalysed by 3-phosphoshikimate 1-carboxyvinyltransferase: aroA (JYB87_08495).
7) 5-O-(1-Carboxyvinyl)-3-phosphoshikimate => Chorismate. 5-O-(1-Carboxyvinyl)-3-phosphoshikimate <=> Chorismate + Orthophosphate (R01714, EC 4.2.3.5). Catalysed by chorismate synthase: aroC (JYB87_07040).

Tryptophan biosynthesis, chorismate => tryptophan (module M00023, complete in this genome)
1) Chorismate => Anthranilate. Chorismate + Ammonia <=> Anthranilate + Pyruvate + H2O (R00985, EC 4.1.3.27). Catalysed by anthranilate synthase component I: JYB87_10980. Alternatively: Chorismate + L-Glutamine <=> Anthranilate + Pyruvate + L-Glutamate (R00986, EC 4.1.3.27). Catalysed by anthranilate synthase component I: JYB87_10980.
2) Anthranilate => N-(5-Phospho-D-ribosyl)anthranilate. N-(5-Phospho-D-ribosyl)anthranilate + Diphosphate <=> Anthranilate + 5-Phospho-alpha-D-ribose 1-diphosphate (R01073, EC 2.4.2.18). Catalysed by anthranilate phosphoribosyltransferase: trpD (JYB87_10990).
3) N-(5-Phospho-D-ribosyl)anthranilate <=> 1-(2-Carboxyphenylamino)-1-deoxy-D-ribulose 5-phosphate (R03509, EC 5.3.1.24). Catalysed by indole-3-glycerol phosphate synthase / phosphoribosylanthranilate isomerase: trpCF (JYB87_10995).
4) 1-(2-Carboxyphenylamino)-1-deoxy-D-ribulose 5-phosphate => Indoleglycerol phosphate. 1-(2-Carboxyphenylamino)-1-deoxy-D-ribulose 5-phosphate <=> Indoleglycerol phosphate + CO2 + H2O (R03508, EC 4.1.1.48). Catalysed by indole-3-glycerol phosphate synthase / phosphoribosylanthranilate isomerase: trpCF.
5) Indoleglycerol phosphate => L-Tryptophan. L-Serine + Indoleglycerol phosphate <=> L-Tryptophan + D-Glyceraldehyde 3-phosphate + H2O (R02722, EC 4.2.1.20). Catalysed by tryptophan synthase alpha chain: trpA (JYB87_11005); tryptophan synthase beta chain: trpB (JYB87_11000).

Histidine biosynthesis, PRPP => histidine (module M00026, complete in this genome)
1) 5-Phospho-alpha-D-ribose 1-diphosphate => 1-(5-Phospho-D-ribosyl)-ATP. 1-(5-Phospho-D-ribosyl)-ATP + Diphosphate <=> ATP + 5-Phospho-alpha-D-ribose 1-diphosphate (R01071, EC 2.4.2.17). Catalysed by ATP phosphoribosyltransferase: hisG (JYB87_10175).
2) 1-(5-Phospho-D-ribosyl)-ATP => Phosphoribosyl-AMP. Reaction R04035.
3) Phosphoribosyl-AMP => 5-(5-Phospho-D-ribosylaminoformimino)-1-(5-phosphoribosyl)-imidazole-4-carboxamide. Reaction R04037.
4) 5-(5-Phospho-D-ribosylaminoformimino)-1-(5-phosphoribosyl)-imidazole-4-carboxamide <=> N-(5'-Phospho-D-1'-ribulosylformimino)-5-amino-1-(5''-phospho-D-ribosyl)-4-imidazolecarboxamide (R04640, EC 5.3.1.16). Catalysed by phosphoribosylformimino-5-aminoimidazole carboxamide ribotide isomerase: hisA (JYB87_10200).
5) N-(5'-Phospho-D-1'-ribulosylformimino)-5-amino-1-(5''-phospho-D-ribosyl)-4-imidazolecarboxamide => D-erythro-1-(Imidazol-4-yl)glycerol 3-phosphate. N-(5'-Phospho-D-1'-ribulosylformimino)-5-amino-1-(5''-phospho-D-ribosyl)-4-imidazolecarboxamide + L-Glutamine <=> D-erythro-1-(Imidazol-4-yl)glycerol 3-phosphate + 1-(5'-Phosphoribosyl)-5-amino-4-imidazolecarboxamide + L-Glutamate (R04558, EC 4.3.2.10). Catalysed by imidazole glycerol-phosphate synthase subunit HisF: hisF (JYB87_10205); imidazole glycerol-phosphate synthase subunit HisH: hisH (JYB87_10195).
6) D-erythro-1-(Imidazol-4-yl)glycerol 3-phosphate => 3-(Imidazol-4-yl)-2-oxopropyl phosphate. D-erythro-1-(Imidazol-4-yl)glycerol 3-phosphate <=> 3-(Imidazol-4-yl)-2-oxopropyl phosphate + H2O (R03457, EC 4.2.1.19). Catalysed by imidazoleglycerol-phosphate dehydratase / histidinol-phosphatase: hisB (JYB87_10190).
7) 3-(Imidazol-4-yl)-2-oxopropyl phosphate => L-Histidinol phosphate. L-Histidinol phosphate + 2-Oxoglutarate <=> 3-(Imidazol-4-yl)-2-oxopropyl phosphate + L-Glutamate (R03243, EC 2.6.1.9). Catalysed by histidinol-phosphate aminotransferase: JYB87_04885, JYB87_10185.
8) L-Histidinol phosphate => L-Histidinol. L-Histidinol phosphate + H2O <=> L-Histidinol + Orthophosphate (R03013, EC 3.1.3.15). Catalysed by imidazoleglycerol-phosphate dehydratase / histidinol-phosphatase: hisB.
9) L-Histidinol => L-Histidinal. L-Histidinol + NAD+ <=> L-Histidinal + NADH + H+ (R03012, EC 1.1.1.23). Catalysed by histidinol dehydrogenase: hisD (JYB87_10180).
10) L-Histidinal => L-Histidine. L-Histidinal + H2O + NAD+ <=> L-Histidine + NADH + H+ (R01163, EC 1.1.1.23). Catalysed by histidinol dehydrogenase: hisD.

Ornithine biosynthesis, glutamate => ornithine (module M00028, complete in this genome)
1) L-Glutamate => N-Acetyl-L-glutamate. Acetyl-CoA + L-Glutamate <=> CoA + N-Acetyl-L-glutamate (R00259, EC 2.3.1.1). Catalysed by amino-acid N-acetyltransferase: argA (JYB87_01575).
2) N-Acetyl-L-glutamate => N-Acetyl-L-glutamate 5-phosphate. ATP + N-Acetyl-L-glutamate <=> ADP + N-Acetyl-L-glutamate 5-phosphate (R02649, EC 2.7.2.8). Catalysed by acetylglutamate kinase: argB (JYB87_17185).
3) N-Acetyl-L-glutamate 5-phosphate => N-Acetyl-L-glutamate 5-semialdehyde. N-Acetyl-L-glutamate 5-semialdehyde + Orthophosphate + NADP+ <=> N-Acetyl-L-glutamate 5-phosphate + NADPH + H+ (R03443, EC 1.2.1.38). Catalysed by N-acetyl-gamma-glutamyl-phosphate reductase: argC (JYB87_17190).
4) N-Acetyl-L-glutamate 5-semialdehyde => N-Acetylornithine. N-Acetylornithine + 2-Oxoglutarate <=> N-Acetyl-L-glutamate 5-semialdehyde + L-Glutamate (R02283, EC 2.6.1.11). Catalysed by acetylornithine/N-succinyldiaminopimelate aminotransferase: JYB87_03595.
5) N-Acetylornithine => L-Ornithine. N-Acetylornithine + H2O <=> Acetate + L-Ornithine (R00669, EC 3.5.1.16). Catalysed by acetylornithine deacetylase: argE (JYB87_17195).

Pentose phosphate pathway, non-oxidative phase, fructose-6P => ribose-5P (module M00007, complete in this genome)
1) D-Fructose 6-phosphate + D-Glyceraldehyde 3-phosphate <=> D-Erythrose 4-phosphate + D-Xylulose 5-phosphate (R01067, EC 2.2.1.1). Catalysed by transketolase: tkt (JYB87_15395).
2) D-Erythrose 4-phosphate + D-Fructose 6-phosphate <=> Sedoheptulose 7-phosphate + D-Glyceraldehyde 3-phosphate. Sedoheptulose 7-phosphate + D-Glyceraldehyde 3-phosphate <=> D-Erythrose 4-phosphate + D-Fructose 6-phosphate (R08575, EC 2.2.1.2). Catalysed by transaldolase: tal (JYB87_13620).
3) Sedoheptulose 7-phosphate + D-Glyceraldehyde 3-phosphate <=> D-Ribose 5-phosphate + D-Xylulose 5-phosphate (R01641, EC 2.2.1.1). Catalysed by transketolase: tkt.
4) D-Xylulose 5-phosphate <=> D-Ribulose 5-phosphate. D-Ribulose 5-phosphate <=> D-Xylulose 5-phosphate (R01529, EC 5.1.3.1). Catalysed by ribulose-phosphate 3-epimerase: rpe (JYB87_01960).
5) D-Ribulose 5-phosphate <=> D-Ribose 5-phosphate. D-Ribose 5-phosphate <=> D-Ribulose 5-phosphate (R01056, EC 5.3.1.6). Catalysed by ribose 5-phosphate isomerase A: rpiA (JYB87_04120).

Citrate cycle, first carbon oxidation, oxaloacetate => 2-oxoglutarate (module M00010, complete in this genome)
1) Oxaloacetate + Acetyl-CoA => Citrate. Citrate + CoA <=> Acetyl-CoA + H2O + Oxaloacetate (R00351, EC 2.3.3.1, 2.3.3.5). Catalysed by citrate synthase: JYB87_11490; 2-methylcitrate synthase: prpC (JYB87_16805).
2) Citrate => Isocitrate. Citrate <=> cis-Aconitate + H2O (R01325, EC 4.2.1.3). Catalysed by aconitate hydratase 2 / 2-methylisocitrate dehydratase: acnB (JYB87_01860). Then: Isocitrate <=> cis-Aconitate + H2O (R01900, EC 4.2.1.3). Catalysed by aconitate hydratase 2 / 2-methylisocitrate dehydratase: acnB. Alternatively: Citrate <=> Isocitrate (R01324, EC 4.2.1.3). Catalysed by aconitate hydratase 2 / 2-methylisocitrate dehydratase: acnB.
3) Isocitrate => 2-Oxoglutarate. Isocitrate + NADP+ <=> Oxalosuccinate + NADPH + H+ (R01899, EC 1.1.1.42). Catalysed by isocitrate dehydrogenase: JYB87_10415. Then: Oxalosuccinate <=> 2-Oxoglutarate + CO2 (R00268, EC 1.1.1.42). Catalysed by isocitrate dehydrogenase: JYB87_10415. Alternatively: Isocitrate + NADP+ <=> 2-Oxoglutarate + CO2 + NADPH + H+ (R00267, EC 1.1.1.42). Catalysed by isocitrate dehydrogenase: JYB87_10415. Alternatively: Isocitrate + NAD+ <=> 2-Oxoglutarate + CO2 + NADH + H+ (R00709, EC 1.1.1.41). Catalysed by isocitrate dehydrogenase (NAD+): JYB87_05855.

Glycolysis, core module involving three-carbon compounds (module M00002, complete in this genome)
1) Glycerone phosphate <=> D-Glyceraldehyde 3-phosphate. D-Glyceraldehyde 3-phosphate <=> Glycerone phosphate (R01015, EC 5.3.1.1). Catalysed by triosephosphate isomerase (TIM): JYB87_04490.
2) D-Glyceraldehyde 3-phosphate <=> 3-Phospho-D-glyceroyl phosphate. Reaction R01061 or R01063.
3) 3-Phospho-D-glyceroyl phosphate <=> 3-Phospho-D-glycerate. Reaction R01512.
4) 3-Phospho-D-glycerate <=> 2-Phospho-D-glycerate. 2-Phospho-D-glycerate <=> 3-Phospho-D-glycerate (R01518, EC 5.4.2.12). Catalysed by 2,3-bisphosphoglycerate-independent phosphoglycerate mutase: JYB87_00210.
5) 2-Phospho-D-glycerate <=> Phosphoenolpyruvate. 2-Phospho-D-glycerate <=> Phosphoenolpyruvate + H2O (R00658, EC 4.2.1.11). Catalysed by enolase 1/2/3: eno (JYB87_05895).
6) Phosphoenolpyruvate => Pyruvate. ATP + Pyruvate <=> ADP + Phosphoenolpyruvate (R00200, EC 2.7.1.40). Catalysed by pyruvate kinase: pyk (JYB87_08085).

Serine biosynthesis, glycerate-3P => serine (module M00020, complete in this genome)
1) 3-Phospho-D-glycerate <=> 3-Phosphonooxypyruvate. 3-Phospho-D-glycerate + NAD+ <=> 3-Phosphonooxypyruvate + NADH + H+ (R01513, EC 1.1.1.95). Catalysed by D-3-phosphoglycerate dehydrogenase / 2-oxoglutarate reductase: serA (JYB87_14460).
2) 3-Phosphonooxypyruvate <=> O-Phospho-L-serine. O-Phospho-L-serine + 2-Oxoglutarate <=> 3-Phosphonooxypyruvate + L-Glutamate (R04173, EC 2.6.1.52). Catalysed by phosphoserine aminotransferase: serC (JYB87_08485).
3) O-Phospho-L-serine => L-Serine. O-Phospho-L-serine + H2O <=> L-Serine + Orthophosphate (R00582, EC 3.1.3.3). Catalysed by phosphoserine phosphatase: serB (JYB87_14220).

Phenylalanine biosynthesis, chorismate => phenylpyruvate => phenylalanine (module M00024, complete in this genome)
1) Chorismate <=> Prephenate (R01715, EC 5.4.99.5). Catalysed by chorismate mutase / prephenate dehydratase: pheA (JYB87_05690); chorismate mutase / prephenate dehydrogenase: tyrA (JYB87_05670).
2) Prephenate => Phenylpyruvate. Prephenate <=> Phenylpyruvate + H2O + CO2 (R01373, EC 4.2.1.51). Catalysed by chorismate mutase / prephenate dehydratase: pheA.
3) Phenylpyruvate => L-Phenylalanine. L-Phenylalanine + 2-Oxoglutarate <=> Phenylpyruvate + L-Glutamate (R00694, EC 2.6.1.1, 2.6.1.57, 2.6.1.9). Catalysed by aspartate aminotransferase: JYB87_08490; histidinol-phosphate aminotransferase: JYB87_04885, JYB87_10185; aromatic-amino-acid transaminase: JYB87_08800.

Tyrosine biosynthesis, chorismate => HPP => tyrosine (module M00025, complete in this genome)
1) Chorismate => Prephenate. Reaction R01715 (pheA, tyrA), as in step 1 of module M00024.
2) Prephenate => 3-(4-Hydroxyphenyl)pyruvate. Prephenate + NAD+ <=> 3-(4-Hydroxyphenyl)pyruvate + CO2 + NADH + H+ (R01728, EC 1.3.1.12). Catalysed by chorismate mutase / prephenate dehydrogenase: tyrA.
3) 3-(4-Hydroxyphenyl)pyruvate => L-Tyrosine. L-Tyrosine + 2-Oxoglutarate <=> 3-(4-Hydroxyphenyl)pyruvate + L-Glutamate (R00734, EC 2.6.1.1, 2.6.1.57, 2.6.1.9). Catalysed by aspartate aminotransferase: JYB87_08490; histidinol-phosphate aminotransferase: JYB87_04885, JYB87_10185; aromatic-amino-acid transaminase: JYB87_08800.

Cysteine biosynthesis, serine => cysteine (module M00021, complete in this genome)
1) L-Serine => O-Acetyl-L-serine. L-Serine + Acetyl-CoA <=> O-Acetyl-L-serine + CoA (R00586, EC 2.3.1.30). Catalysed by serine O-acetyltransferase: cysE (JYB87_06445).
2) O-Acetyl-L-serine + Hydrogen sulfide => L-Cysteine. O-Acetyl-L-serine + Hydrogen sulfide <=> L-Cysteine + Acetate (R00897, EC 2.5.1.47). Catalysed by cysteine synthase: cysK (JYB87_07670).

Arginine biosynthesis, glutamate => acetylcitrulline => arginine (module M00845, partly present)
1) L-Glutamate => N-Acetyl-L-glutamate. Reaction R00259 (argA), as in step 1 of module M00028.
2) N-Acetyl-L-glutamate => N-Acetyl-L-glutamate 5-phosphate. Reaction R02649 (argB), as in step 2 of module M00028.
3) N-Acetyl-L-glutamate 5-phosphate => N-Acetyl-L-glutamate 5-semialdehyde. Reaction R03443 (argC), as in step 3 of module M00028.
4) N-Acetyl-L-glutamate 5-semialdehyde => N-Acetylornithine. Reaction R02283 (JYB87_03595), as in step 4 of module M00028.
5) N-Acetylornithine + Carbamoyl phosphate => N-Acetyl-L-citrulline. Reaction R07245.
6) N-Acetyl-L-citrulline => L-Citrulline. N-Acetyl-L-citrulline + H2O <=> Acetate + L-Citrulline (R09107, EC 3.5.1.16). Catalysed by acetylornithine deacetylase: argE.
7) L-Citrulline + L-Aspartate => N-(L-Arginino)succinate. ATP + L-Citrulline + L-Aspartate <=> AMP + Diphosphate + N-(L-Arginino)succinate (R01954, EC 6.3.4.5). Catalysed by argininosuccinate synthase: JYB87_17175.
8) N-(L-Arginino)succinate => L-Arginine + Fumarate. N-(L-Arginino)succinate <=> Fumarate + L-Arginine (R01086, EC 4.3.2.1). Catalysed by argininosuccinate lyase: argH (JYB87_17170).

Isoleucine biosynthesis, pyruvate => 2-oxobutanoate (module M00535, partly present)
1) Pyruvate => (R)-2-Methylmalate. Reaction R07399.
2) (R)-2-Methylmalate => 2-Methylmaleate. (R)-2-Methylmalate <=> 2-Methylmaleate + H2O (R03896, EC 4.2.1.35). Catalysed by 3-isopropylmalate/(R)-2-methylmalate dehydratase large subunit: leuC (JYB87_01610); 3-isopropylmalate/(R)-2-methylmalate dehydratase small subunit: leuD (JYB87_01615).
3) 2-Methylmaleate => D-erythro-3-Methylmalate. 2-Methylmaleate + H2O <=> D-erythro-3-Methylmalate (R03898, EC 4.2.1.35). Catalysed by 3-isopropylmalate/(R)-2-methylmalate dehydratase large subunit: leuC; 3-isopropylmalate/(R)-2-methylmalate dehydratase small subunit: leuD.
4) D-erythro-3-Methylmalate => 2-Oxobutanoate. 2-Oxobutanoate + CO2 + NADH + H+ <=> D-erythro-3-Methylmalate + NAD+ (R00994, EC 1.1.1.85). Catalysed by 3-isopropylmalate dehydrogenase: leuB (JYB87_01605).

Cysteine biosynthesis, methionine => cysteine (module M00609, partly present)
1) L-Methionine => S-Adenosyl-L-methionine. Orthophosphate + Diphosphate + S-Adenosyl-L-methionine <=> ATP + L-Methionine + H2O (R00177, EC 2.5.1.6). Catalysed by S-adenosylmethionine synthetase: JYB87_15400.
2) S-Adenosyl-L-methionine => S-Adenosyl-L-homocysteine. Reaction R10404.
3) S-Adenosyl-L-homocysteine => S-Ribosyl-L-homocysteine. S-Adenosyl-L-homocysteine + H2O <=> S-Ribosyl-L-homocysteine + Adenine (R00194, EC 3.2.2.9). Catalysed by adenosylhomocysteine nucleosidase: JYB87_05480.
4) S-Ribosyl-L-homocysteine => L-Homocysteine. S-Ribosyl-L-homocysteine <=> (S)-4,5-Dihydroxypentane-2,3-dione + L-Homocysteine (R01291, EC 4.4.1.21). Catalysed by S-ribosylhomocysteine lyase: luxS (JYB87_05220).
5) L-Homocysteine => L-Cystathionine. Reaction R10305.
6) L-Cystathionine => L-Cysteine. Reaction R01001.

Further reactions
* L-Threonine => 2-Oxobutanoate. L-Threonine <=> 2-Oxobutanoate + Ammonia (R00996, EC 4.3.1.19). Catalysed by threonine dehydratase: ilvA (JYB87_17095).
* O-Phospho-L-homoserine => L-Threonine. O-Phospho-L-homoserine + H2O <=> L-Threonine + Orthophosphate (R01466, EC 4.2.3.1). Catalysed by threonine synthase: thrC (JYB87_05720).
* D-Fructose 1,6-bisphosphate <=> D-Glyceraldehyde 3-phosphate. D-Fructose 1,6-bisphosphate <=> Glycerone phosphate + D-Glyceraldehyde 3-phosphate (R01068, EC 4.1.2.13). Catalysed by fructose-bisphosphate aldolase, class II: JYB87_15380.
* L-Glutamate => L-Glutamyl 5-phosphate. ATP + L-Glutamate <=> ADP + L-Glutamyl 5-phosphate (R00239, EC 2.7.2.11). Catalysed by glutamate 5-kinase: proB (JYB87_04845), proB (JYB87_16735).
* Prephenate => L-Arogenate. Oxaloacetate + L-Arogenate <=> L-Aspartate + Prephenate (R01731, EC 2.6.1.57). Catalysed by aromatic-amino-acid transaminase: JYB87_08800.
* L-Arogenate => L-Phenylalanine. L-Arogenate <=> L-Phenylalanine + H2O + CO2 (R00691, EC 4.2.1.51). Catalysed by chorismate mutase / prephenate dehydratase: pheA.
* D-Ribose 5-phosphate => 5-Phospho-alpha-D-ribose 1-diphosphate. ATP + D-Ribose 5-phosphate <=> AMP + 5-Phospho-alpha-D-ribose 1-diphosphate (R01049, EC 2.7.6.1). Catalysed by ribose-phosphate pyrophosphokinase: JYB87_05080.
* Pyruvate => Oxaloacetate. ATP + Pyruvate + HCO3- <=> ADP + Orthophosphate + Oxaloacetate (R00344, EC 6.4.1.1). Catalysed by pyruvate carboxylase subunit A: JYB87_02955; pyruvate carboxylase subunit B: oadA (JYB87_02960).
* 3-Methyl-2-oxobutanoic acid => alpha-Isopropylmalate. alpha-Isopropylmalate + CoA <=> Acetyl-CoA + 3-Methyl-2-oxobutanoic acid + H2O (R01213, EC 2.3.3.13). Catalysed by 2-isopropylmalate synthase: leuA (JYB87_01600).
* alpha-Isopropylmalate => (2R,3S)-3-Isopropylmalate. (2R,3S)-3-Isopropylmalate <=> alpha-Isopropylmalate (R10170, EC 4.2.1.33). Catalysed by 3-isopropylmalate/(R)-2-methylmalate dehydratase large subunit: leuC; 3-isopropylmalate/(R)-2-methylmalate dehydratase small subunit: leuD.
* (2R,3S)-3-Isopropylmalate => 4-Methyl-2-oxopentanoate. (2R,3S)-3-Isopropylmalate + NAD+ <=> 4-Methyl-2-oxopentanoate + CO2 + NADH + H+ (R10052, EC 1.1.1.85). Catalysed by 3-isopropylmalate dehydrogenase: leuB.
* L-Aspartate <=> Oxaloacetate. L-Aspartate + 2-Oxoglutarate <=> Oxaloacetate + L-Glutamate (R00355, EC 2.6.1.1). Catalysed by aspartate aminotransferase: JYB87_08490.
* L-Aspartate => L-Asparagine. ATP + L-Aspartate + L-Glutamine + H2O <=> AMP + Diphosphate + L-Asparagine + L-Glutamate (R00578, EC 6.3.5.4). Catalysed by asparagine synthase (glutamine-hydrolysing): asnB (JYB87_10495).
* L-Glutamate => L-Glutamine. ATP + L-Glutamate + Ammonia <=> ADP + Orthophosphate + L-Glutamine (R00253, EC 6.3.1.2). Catalysed by glutamine synthetase: JYB87_00865, glnA (JYB87_01200).
* L-Glutamine => L-Glutamate. 2 L-Glutamate + NADP+ <=> L-Glutamine + 2-Oxoglutarate + NADPH + H+ (R00114, EC 1.4.1.13). Catalysed by glutamate synthase (NADPH) large chain: gltB (JYB87_05490).
* L-Threonine <=> Glycine. L-Threonine <=> Glycine + Acetaldehyde (R00751, EC 4.1.2.48). Catalysed by threonine aldolase: ltaE (JYB87_13960).
* Glycine <=> L-Serine. 5,10-Methylenetetrahydrofolate + Glycine + H2O <=> Tetrahydrofolate + L-Serine (R00945, EC 2.1.2.1). Catalysed by glycine hydroxymethyltransferase: JYB87_13820.
* L-Serine => Pyruvate. L-Serine <=> Pyruvate + Ammonia (R00220, EC 4.3.1.17, 4.3.1.19). Catalysed by L-serine dehydratase: JYB87_11605; threonine dehydratase: ilvA.
* 2-Oxoglutarate <=> L-Glutamate. L-Alanine + 2-Oxoglutarate <=> Pyruvate + L-Glutamate (R00258, EC 2.6.1.2). Catalysed by alanine-synthesizing transaminase: JYB87_08555.
* O-Phospho-L-serine => L-Cysteine. O-Phospho-L-serine + Hydrogen sulfide <=> L-Cysteine + Orthophosphate (R07274, EC 2.5.1.47). Catalysed by cysteine synthase: cysK.
* O-Acetyl-L-serine => S-Sulfo-L-cysteine. O-Acetyl-L-serine + Thiosulfate <=> S-Sulfo-L-cysteine + Acetate (R03132, EC 2.5.1.144). Catalysed by S-sulfo-L-cysteine synthase (O-acetyl-L-serine-dependent): cysM (JYB87_00350).
* L-Histidinol => L-Histidine. L-Histidinol + 2 NAD+ + H2O <=> L-Histidine + 2 NADH + 2 H+ (R01158, EC 1.1.1.23). Catalysed by histidinol dehydrogenase: hisD.
* L-Leucine <=> 4-Methyl-2-oxopentanoate. L-Leucine + 2-Oxoglutarate <=> 4-Methyl-2-oxopentanoate + L-Glutamate (R01090, EC 2.6.1.42). Catalysed by branched-chain amino acid aminotransferase: JYB87_16785.

Modules complete in this genome
* Valine/isoleucine biosynthesis, pyruvate => valine / 2-oxobutanoate => isoleucine (M00019)
* Serine biosynthesis, glycerate-3P => serine (M00020)
* Cysteine biosynthesis, serine => cysteine (M00021)
* Shikimate pathway, phosphoenolpyruvate + erythrose-4P => chorismate (M00022)
* Tryptophan biosynthesis, chorismate => tryptophan (M00023)
* Phenylalanine biosynthesis, chorismate => phenylpyruvate => phenylalanine (M00024)
* Tyrosine biosynthesis, chorismate => HPP => tyrosine (M00025)
* Histidine biosynthesis, PRPP => histidine (M00026)
* Ornithine biosynthesis, glutamate => ornithine (M00028)
* Citrate cycle, first carbon oxidation, oxaloacetate => 2-oxoglutarate (M00010)
* Glycolysis, core module involving three-carbon compounds (M00002)
* PRPP biosynthesis, ribose-5P => PRPP (M00005)
* Pentose phosphate pathway, non-oxidative phase, fructose-6P => ribose-5P (M00007)
* Proline biosynthesis, glutamate => proline (M00015)
* Lysine biosynthesis, succinyl-DAP pathway, aspartate => lysine (M00016)
* Methionine biosynthesis, aspartate => homoserine => methionine (M00017)
* Threonine biosynthesis, aspartate => homoserine => threonine (M00018)
* Isoleucine biosynthesis, threonine => 2-oxobutanoate => isoleucine (M00570)
* Leucine biosynthesis, 2-oxoisovalerate => 2-oxoisocaproate (M00432)
